Path2Models BMID000000142842: Inositol phosphate metabolism
Organism: Thiocystis violascens (strain ATCC 17096 / DSM 198 / 6111)
4 reactions and 3 genes.
The model assigns no subsystems; reactions are grouped by the KEGG pathway of their KEGG reaction, so a group may be only a fragment of its pathway. Arrows are two-way because the pipeline did not curate directions.

1. D-glyceraldehyde-3-phosphate aldose-ketose-isomerase, EC 5.3.1.1
   glycerone phosphate <-> D-glyceraldehyde 3-phosphate  (intracellular)
   Genes: Thivi_3909

2. 1D-myo-Inositol 3-phosphate phosphohydrolase, EC 3.1.3.25
   H2O + 1D-myo-inositol 3-phosphate(2-) <-> myo-inositol + phosphate  (intracellular)
   Genes: Thivi_2630 or Thivi_3149

3. 1D-myo-Inositol 4-phosphate phosphohydrolase, EC 3.1.3.25
   H2O + 1D-myo-inositol 4-phosphate(2-) <-> myo-inositol + phosphate  (intracellular)
   Genes: Thivi_2630 or Thivi_3149

4. 1D-myo-Inositol 1-phosphate phosphohydrolase, EC 3.1.3.25
   H2O + 1D-myo-inositol 1-phosphate(2-) <-> myo-inositol + phosphate  (intracellular)
   Genes: Thivi_2630 or Thivi_3149